Integrated stress response (ISR) signaling pathway - Staphylococcus aureus subsp. aureus MSSA476 (MSSA)
KEGG pathway sas04156
Organism: Staphylococcus aureus subsp. aureus MSSA476 (MSSA) (Prokaryotes > Bacteria > Bacilli > Staphylococcus)
The steps and any description are KEGG's general ones. This genome's genes are matched to them by orthology.
Class: Cellular Processes > Cell growth and death

Genes:
  tRNA-Met-1: tRNA-Met [K14230]
  tRNA-Met-2: tRNA-Met [K14230]
  tRNA-Met-3: tRNA-Met [K14230]
  tRNA-Met-4: tRNA-Met [K14230]
  SAS1518: chaperone protein [K04043]
  SAS1935: 60 kDa chaperonin [K04077; EC 5.6.1.7]
